Pathway: Biosynthesis of secondary metabolites - Sinorhizobium sojae (part 2 of 3)
KEGG pathway esj01110
Organism: Sinorhizobium sojae (Prokaryotes > Bacteria > Alphaproteobacteria > Sinorhizobium)
Derived from the reference map by orthology, which does not show that the pathway is active here.

Lysine biosynthesis, DAP aminotransferase pathway, aspartate => lysine (module M00527, partly present):
3. L-Aspartate 4-semialdehyde <=> (2S,4S)-4-Hydroxy-2,3,4,5-tetrahydrodipicolinate. L-Aspartate 4-semialdehyde + Pyruvate <=> (2S,4S)-4-Hydroxy-2,3,4,5-tetrahydrodipicolinate + H2O (R10147, EC 4.3.3.7). Catalysed by 4-hydroxy-tetrahydrodipicolinate synthase: SJ05684_b54610, SJ05684_b59200, SJ05684_c07050, SJ05684_c11300, SJ05684_c15340, SJ05684_c18990, SJ05684_c27700.
4. (2S,4S)-4-Hydroxy-2,3,4,5-tetrahydrodipicolinate <=> 2,3,4,5-Tetrahydrodipicolinate. 2,3,4,5-Tetrahydrodipicolinate + NAD+ + H2O <=> (2S,4S)-4-Hydroxy-2,3,4,5-tetrahydrodipicolinate + NADH + H+ (R04198, EC 1.17.1.8). Catalysed by 4-hydroxy-tetrahydrodipicolinate reductase: SJ05684_c35470. Alternatively: 2,3,4,5-Tetrahydrodipicolinate + NADP+ + H2O <=> (2S,4S)-4-Hydroxy-2,3,4,5-tetrahydrodipicolinate + NADPH + H+ (R04199, EC 1.17.1.8). Catalysed by 4-hydroxy-tetrahydrodipicolinate reductase: SJ05684_c35470.
5. 2,3,4,5-Tetrahydrodipicolinate <=> LL-2,6-Diaminoheptanedioate. Reaction R07613. No gene is listed for this step.
6. LL-2,6-Diaminoheptanedioate <=> meso-2,6-Diaminoheptanedioate (R02735, EC 5.1.1.7). Catalysed by diaminopimelate epimerase: SJ05684_c32700.
7. meso-2,6-Diaminoheptanedioate <=> L-Lysine. meso-2,6-Diaminoheptanedioate <=> L-Lysine + CO2 (R00451, EC 4.1.1.20). Catalysed by diaminopimelate decarboxylase: SJ05684_a40730, SJ05684_b45310, SJ05684_c26660.

Siroheme biosynthesis, glutamyl-tRNA => siroheme (module M00846, partly present):
1. L-Glutamyl-tRNA(Glu) <=> (S)-4-Amino-5-oxopentanoate. Reaction R04109. No gene is listed for this step.
2. (S)-4-Amino-5-oxopentanoate <=> 5-Aminolevulinate. Reaction R02272. No gene is listed for this step.
3. 5-Aminolevulinate <=> Porphobilinogen. Reaction R00036 (SJ05684_c08520), as in step 4 of module M00121.
4. Porphobilinogen <=> Hydroxymethylbilane. Reaction R00084 (SJ05684_c31500), as in step 5 of module M00121.
5. Hydroxymethylbilane <=> Uroporphyrinogen III. Reaction R03165 (SJ05684_c31510), as in step 6 of module M00121.
6. Uroporphyrinogen III <=> Precorrin 2. 2 S-Adenosyl-L-methionine + Uroporphyrinogen III <=> 2 S-Adenosyl-L-homocysteine + Precorrin 2 (R03194, EC 2.1.1.107). Catalysed by uroporphyrin-III C-methyltransferase / precorrin-2 dehydrogenase / sirohydrochlorin ferrochelatase: SJ05684_b45940, SJ05684_c13130; uroporphyrin-III C-methyltransferase: SJ05684_c19350.
7. Precorrin 2 <=> Sirohydrochlorin. Precorrin 2 + NAD+ <=> Sirohydrochlorin + NADH + H+ (R03947, EC 1.3.1.76). Catalysed by uroporphyrin-III C-methyltransferase / precorrin-2 dehydrogenase / sirohydrochlorin ferrochelatase: SJ05684_b45940, SJ05684_c13130.
8. Sirohydrochlorin <=> Siroheme. Siroheme + 2 H+ <=> Fe2+ + Sirohydrochlorin (R02864, EC 4.99.1.4). Catalysed by uroporphyrin-III C-methyltransferase / precorrin-2 dehydrogenase / sirohydrochlorin ferrochelatase: SJ05684_b45940, SJ05684_c13130.

Ubiquinone biosynthesis, prokaryotes, chorismate (+ polyprenyl-PP) => ubiquinol (module M00117, partly present):
1. Chorismate <=> 4-Hydroxybenzoate. Reaction R01302. No gene is listed for this step.
2. 4-Hydroxybenzoate + all-trans-Polyprenyl diphosphate <=> 4-Hydroxy-3-polyprenylbenzoate. all-trans-Polyprenyl diphosphate + 4-Hydroxybenzoate <=> 4-Hydroxy-3-polyprenylbenzoate + Diphosphate (R05000, EC 2.5.1.39). Catalysed by 4-hydroxybenzoate polyprenyltransferase: SJ05684_c04610.
3. 4-Hydroxy-3-polyprenylbenzoate <=> 2-Polyprenylphenol. Reaction R04985. No gene is listed for this step.
4. 2-Polyprenylphenol <=> 2-Polyprenyl-6-hydroxyphenol. Reaction R08768. No gene is listed for this step.
5. 2-Polyprenyl-6-hydroxyphenol <=> 2-Polyprenyl-6-methoxyphenol. 2-Polyprenyl-6-hydroxyphenol + S-Adenosyl-L-methionine <=> 2-Polyprenyl-6-methoxyphenol + S-Adenosyl-L-homocysteine (R08769, EC 2.1.1.222). Catalysed by 2-polyprenyl-6-hydroxyphenyl methylase / 3-demethylubiquinone-9 3-methyltransferase: SJ05684_c26320.
6. 2-Polyprenyl-6-methoxyphenol <=> 2-Methoxy-6-all-trans-polyprenyl-1,4-benzoquinol. 2-Polyprenyl-6-methoxyphenol + Oxygen <=> 2-Methoxy-6-all-trans-polyprenyl-1,4-benzoquinol + H2O (R12658, EC 1.14.13.-). Catalysed by 2-octaprenyl-6-methoxyphenol hydroxylase: SJ05684_c14440, SJ05684_c31740.
7. 2-Methoxy-6-all-trans-polyprenyl-1,4-benzoquinol <=> 5-Methoxy-2-methyl-3-(all-trans-polyprenyl)benzene-1,4-diol. S-Adenosyl-L-methionine + 2-Methoxy-6-all-trans-polyprenyl-1,4-benzoquinol <=> S-Adenosyl-L-homocysteine + 5-Methoxy-2-methyl-3-(all-trans-polyprenyl)benzene-1,4-diol (R09737, EC 2.1.1.201). Catalysed by demethylmenaquinone methyltransferase / 2-methoxy-6-polyprenyl-1,4-benzoquinol methylase: SJ05684_c37010.
8. 5-Methoxy-2-methyl-3-(all-trans-polyprenyl)benzene-1,4-diol <=> 3-Demethylubiquinol. Reaction R12067. No gene is listed for this step.
9. 3-Demethylubiquinol <=> Ubiquinol. S-Adenosyl-L-methionine + 3-Demethylubiquinol <=> S-Adenosyl-L-homocysteine + Ubiquinol (R12657, EC 2.1.1.64). Catalysed by 2-polyprenyl-6-hydroxyphenyl methylase / 3-demethylubiquinone-9 3-methyltransferase: SJ05684_c26320.

Ornithine-ammonia cycle (module M00978, partly present):
1. Ammonia <=> L-Glutamine. ATP + L-Glutamate + Ammonia <=> ADP + Orthophosphate + L-Glutamine (R00253, EC 6.3.1.2). Catalysed by glutamine synthetase: SJ05684_b44290, SJ05684_c02980, SJ05684_c14750, SJ05684_c23000.
2. L-Glutamine <=> Carbamoyl phosphate. 2 ATP + L-Glutamine + HCO3- + H2O <=> 2 ADP + Orthophosphate + L-Glutamate + Carbamoyl phosphate (R00575, EC 6.3.5.5). Catalysed by carbamoyl-phosphate synthase large subunit: SJ05684_c15580; carbamoyl-phosphate synthase small subunit: SJ05684_c23610.
3. Carbamoyl phosphate <=> L-Citrulline. Carbamoyl phosphate + L-Ornithine <=> Orthophosphate + L-Citrulline (R01398, EC 2.1.3.3). Catalysed by ornithine carbamoyltransferase: SJ05684_b48050, SJ05684_c01260.
4. L-Citrulline <=> N-(L-Arginino)succinate. ATP + L-Citrulline + L-Aspartate <=> AMP + Diphosphate + N-(L-Arginino)succinate (R01954, EC 6.3.4.5). Catalysed by argininosuccinate synthase: SJ05684_c32380.
5. N-(L-Arginino)succinate <=> L-Arginine. N-(L-Arginino)succinate <=> Fumarate + L-Arginine (R01086, EC 4.3.2.1). Catalysed by argininosuccinate lyase: SJ05684_c26640.
6. L-Arginine <=> CO2 + Ammonia. Reaction R13308. No gene is listed for this step.

Pantothenate biosynthesis, valine/L-aspartate => pantothenate (module M00119, partly present):
1. L-Valine <=> 3-Methyl-2-oxobutanoic acid. Reaction R01214 (SJ05684_c05950, SJ05684_c35570), as in step 5 of module M00019.
2. 3-Methyl-2-oxobutanoic acid <=> 2-Dehydropantoate. 5,10-Methylenetetrahydrofolate + 3-Methyl-2-oxobutanoic acid + H2O <=> Tetrahydrofolate + 2-Dehydropantoate (R01226, EC 2.1.2.11). Catalysed by 3-methyl-2-oxobutanoate hydroxymethyltransferase: SJ05684_b56500, SJ05684_c22440.
3. 2-Dehydropantoate <=> (R)-Pantoate. Reaction R02472. No gene is listed for this step.
4. New starting compound: L-Aspartate <=> beta-Alanine. Reaction R00489. No gene is listed for this step.
5. (R)-Pantoate + beta-Alanine <=> Pantothenate. ATP + (R)-Pantoate + beta-Alanine <=> AMP + Diphosphate + Pantothenate (R02473, EC 6.3.2.1). Catalysed by pantoate--beta-alanine ligase: SJ05684_c22450.

Further reactions:
3-Oxo-OPC8-CoA <=> OPC6-CoA. OPC6-CoA + Acetyl-CoA <=> CoA + 3-Oxo-OPC8-CoA (R07891, EC 2.3.1.16). Catalysed by acetyl-CoA acyltransferase: SJ05684_b43650.
3-Oxo-OPC6-CoA <=> OPC4-CoA. OPC4-CoA + Acetyl-CoA <=> CoA + 3-Oxo-OPC6-CoA (R07895, EC 2.3.1.16). Catalysed by acetyl-CoA acyltransferase: SJ05684_b43650.
3-Oxo-OPC4-CoA <=> (+)-7-Isojasmonic acid CoA. (+)-7-Isojasmonic acid CoA + Acetyl-CoA <=> CoA + 3-Oxo-OPC4-CoA (R07899, EC 2.3.1.16). Catalysed by acetyl-CoA acyltransferase: SJ05684_b43650.
Geranylgeranyl diphosphate <=> Prephytoene diphosphate. 2 Geranylgeranyl diphosphate <=> Diphosphate + Prephytoene diphosphate (R02065, EC 2.5.1.32). Catalysed by 15-cis-phytoene synthase: SJ05684_c13900.
Prephytoene diphosphate <=> 15-cis-Phytoene. Prephytoene diphosphate <=> Diphosphate + 15-cis-Phytoene (R04218, EC 2.5.1.32). Catalysed by 15-cis-phytoene synthase: SJ05684_c13900.
Acetyl-CoA <=> Acetoacetyl-CoA. 2 Acetyl-CoA <=> CoA + Acetoacetyl-CoA (R00238, EC 2.3.1.16, 2.3.1.9). Catalysed by acetyl-CoA C-acetyltransferase: SJ05684_b46700, SJ05684_c01400, SJ05684_c04880, SJ05684_c29520, SJ05684_c32930; acetyl-CoA acyltransferase: SJ05684_b43650.
(5S,6S)-6-Amino-5-hydroxycyclohexa-1,3-diene-1-carboxylate <=> (1R,6S)-6-Amino-5-oxocyclohex-2-ene-1-carboxylate (R09707, EC 5.3.3.17). Catalysed by trans-2,3-dihydro-3-hydroxyanthranilate isomerase: SJ05684_c20640, SJ05684_c27880.
Demethylmenaquinol <=> Menaquinol. Demethylmenaquinol + S-Adenosyl-L-methionine <=> Menaquinol + S-Adenosyl-L-homocysteine (R09736, EC 2.1.1.163). Catalysed by demethylmenaquinone methyltransferase / 2-methoxy-6-polyprenyl-1,4-benzoquinol methylase: SJ05684_c37010.
D-Mannose 6-phosphate <=> D-Mannose 1-phosphate (R01818, EC 5.4.2.8). Catalysed by phosphomannomutase: SJ05684_a40230, SJ05684_b52770.
D-Mannose 1-phosphate <=> GDP-mannose. GTP + D-Mannose 1-phosphate <=> Diphosphate + GDP-mannose (R00885, EC 2.7.7.13). Catalysed by mannose-1-phosphate guanylyltransferase: SJ05684_a40220, SJ05684_b52760.
L-Galactose <=> L-Galactono-1,4-lactone. L-Galactose + NAD+ <=> L-Galactono-1,4-lactone + NADH + H+ (R07675, EC 1.1.1.122). Catalysed by D-threo-aldose 1-dehydrogenase: SJ05684_c33870.
Glycine <=> 5-Aminolevulinate. Succinyl-CoA + Glycine <=> 5-Aminolevulinate + CoA + CO2 (R00830, EC 2.3.1.37). Catalysed by 5-aminolevulinate synthase: SJ05684_c30760.
Anthraniloyl-CoA <=> 2-Methylquinolin-4-ol. Anthraniloyl-CoA + 2 Malonyl-CoA <=> 2-Methylquinolin-4-ol + 3 CO2 + 3 CoA (R12049, EC 2.3.1.-). Catalysed by acyl carrier protein: SJ05684_c07870.
Indoleglycerol phosphate <=> Indole. Indoleglycerol phosphate <=> Indole + D-Glyceraldehyde 3-phosphate (R02340, EC 4.2.1.20). Catalysed by tryptophan synthase alpha chain: SJ05684_c33990; tryptophan synthase beta chain: SJ05684_c33980.
L-Methionine <=> S-Adenosyl-L-methionine. Orthophosphate + Diphosphate + S-Adenosyl-L-methionine <=> ATP + L-Methionine + H2O (R00177, EC 2.5.1.6). Catalysed by S-adenosylmethionine synthetase: SJ05684_c00460.
L-Tryptophan <=> Tryptamine. L-Tryptophan <=> Tryptamine + CO2 (R00685, EC 4.1.1.105, 4.1.1.28). Catalysed by aromatic-L-amino-acid/L-tryptophan decarboxylase: SJ05684_b51230.
L-Arogenate <=> L-Phenylalanine. L-Arogenate <=> L-Phenylalanine + H2O + CO2 (R00691, EC 4.2.1.51). Catalysed by prephenate dehydratase: SJ05684_c35600.
3-Dehydroshikimate <=> 3,4-Dihydroxybenzoate. 3-Dehydroshikimate <=> 3,4-Dihydroxybenzoate + H2O (R01627, EC 4.2.1.118). Catalysed by 3-dehydroshikimate dehydratase: SJ05684_b47220.
L-Glutamate + L-Cysteine => gamma-L-Glutamyl-L-cysteine. ATP + L-Glutamate + L-Cysteine <=> ADP + Orthophosphate + gamma-L-Glutamyl-L-cysteine (R00894, EC 6.3.2.2). Catalysed by glutamate---cysteine ligase: SJ05684_c03740.
trans,trans-Farnesyl diphosphate <=> di-trans,poly-cis-Undecaprenyl diphosphate. trans,trans-Farnesyl diphosphate + 8 Isopentenyl diphosphate <=> di-trans,poly-cis-Undecaprenyl diphosphate + 8 Diphosphate (R06447, EC 2.5.1.31). Catalysed by undecaprenyl diphosphate synthase: SJ05684_c13430.
trans,trans-Farnesyl diphosphate <=> all-trans-Octaprenyl diphosphate. trans,trans-Farnesyl diphosphate + 5 Isopentenyl diphosphate <=> all-trans-Octaprenyl diphosphate + 5 Diphosphate (R09248, EC 2.5.1.90). Catalysed by octaprenyl-diphosphate synthase: SJ05684_c04440.
Acyl-carrier protein + Malonyl-CoA <=> Malonyl-[acyl-carrier protein]. Malonyl-CoA + Acyl-carrier protein <=> CoA + Malonyl-[acyl-carrier protein] (R01626, EC 2.3.1.39). Catalysed by [acyl-carrier-protein] S-malonyltransferase: SJ05684_c07850.
Acetyl-CoA <=> Malonyl-CoA. ATP + Acetyl-CoA + HCO3- <=> ADP + Orthophosphate + Malonyl-CoA (R00742, EC 6.4.1.2). Catalysed by acetyl-CoA carboxylase, biotin carboxylase subunit: SJ05684_b54500, SJ05684_c09840; acetyl-CoA carboxylase biotin carboxyl carrier protein: SJ05684_b54510, SJ05684_c09850; acetyl-CoA/propionyl-CoA/long-chain acyl-CoA carboxylase, biotin carboxylase, biotin carboxyl carrier protein: SJ05684_b56430.
Acetaldehyde <=> Acetate. Acetaldehyde + NAD+ + H2O <=> Acetate + NADH + H+ (R00710, EC 1.2.1.3). Catalysed by aldehyde dehydrogenase (NAD+): SJ05684_b46980, SJ05684_b49400, SJ05684_b54640, SJ05684_c25990.
Propanoyl-CoA + Acetyl-CoA <=> 2-Methylacetoacetyl-CoA. Propanoyl-CoA + Acetyl-CoA <=> CoA + 2-Methylacetoacetyl-CoA (R00927, EC 2.3.1.16). Catalysed by acetyl-CoA acyltransferase: SJ05684_b43650.
cis-beta-D-Glucosyl-2-hydroxycinnamate <=> cis-2-Hydroxycinnamate. cis-beta-D-Glucosyl-2-hydroxycinnamate + H2O <=> cis-2-Hydroxycinnamate + D-Glucose (R04998, EC 3.2.1.21). Catalysed by beta-glucosidase: SJ05684_c29040.
Acetaldehyde <=> Acetate. Acetaldehyde + NADP+ + H2O <=> Acetate + NADPH + H+ (R00711, EC 1.2.1.-). Catalysed by aldehyde dehydrogenase: SJ05684_c23970.
Malonyl-CoA <=> Dodecanoyl-[acyl-carrier protein]. Malonyl-CoA + Acetyl-CoA <=> Dodecanoyl-[acyl-carrier protein] (R11671). Catalysed by 3-oxoacyl-[acyl-carrier protein] reductase: SJ05684_c07860, SJ05684_c30970, SJ05684_c33230; enoyl-[acyl-carrier protein] reductase I: SJ05684_c05010, SJ05684_c35800; [acyl-carrier-protein] S-malonyltransferase: SJ05684_c07850.
4-Hydroxybenzoyl-CoA <=> 4-Hydroxybenzoate. 4-Hydroxybenzoyl-CoA + H2O <=> 4-Hydroxybenzoate + CoA (R01301, EC 3.1.2.23). Catalysed by 4-hydroxybenzoyl-CoA thioesterase: SJ05684_b42890.
L-Aspartate <=> Oxaloacetate. L-Aspartate + 2-Oxoglutarate <=> Oxaloacetate + L-Glutamate (R00355, EC 2.6.1.1). Catalysed by aspartate aminotransferase: SJ05684_c23620, SJ05684_c33170.
Oxaloacetate <=> Phosphoenolpyruvate. ATP + Oxaloacetate <=> ADP + Phosphoenolpyruvate + CO2 (R00341, EC 4.1.1.49). Catalysed by phosphoenolpyruvate carboxykinase (ATP): SJ05684_c34140.
Phosphoenolpyruvate + Glycerone <=> Pyruvate + Glycerone phosphate (R01012, EC 2.7.1.121). Catalysed by phosphoenolpyruvate---glycerone phosphotransferase subunit DhaK: SJ05684_b53040.
Pyruvate <=> Phosphoenolpyruvate. ATP + Pyruvate + H2O <=> AMP + Phosphoenolpyruvate + Orthophosphate (R00199, EC 2.7.9.2). Catalysed by pyruvate, water dikinase: SJ05684_b48120.
Pyruvate <=> Phosphoenolpyruvate. ATP + Pyruvate <=> ADP + Phosphoenolpyruvate (R00200, EC 2.7.1.40). Catalysed by pyruvate kinase: SJ05684_c28110.
Pyruvate <=> Acetyl-CoA. Pyruvate + CoA + NAD+ <=> Acetyl-CoA + CO2 + NADH + H+ (R00209, EC 1.2.1.104). Catalysed by pyruvate dehydrogenase E1 component subunit alpha: SJ05684_c12880; pyruvate dehydrogenase E1 component subunit beta: SJ05684_c12890; dihydrolipoyl dehydrogenase: SJ05684_c12930, SJ05684_c29510, SJ05684_c31270; pyruvate dehydrogenase E2 component (dihydrolipoyllysine-residue acetyltransferase): SJ05684_b47870, SJ05684_c12900.
Sinapyl alcohol <=> Syringyl lignin (R03919, EC 1.11.1.21). Catalysed by catalase-peroxidase: SJ05684_b45060.
3,4-Dihydroxy-L-phenylalanine <=> Dopamine. 3,4-Dihydroxy-L-phenylalanine <=> Dopamine + CO2 (R02080, EC 4.1.1.28). Catalysed by aromatic-L-amino-acid/L-tryptophan decarboxylase: SJ05684_b51230.
L-Tyrosine <=> 3-(4-Hydroxyphenyl)pyruvate. L-Tyrosine + 2-Oxoglutarate <=> 3-(4-Hydroxyphenyl)pyruvate + L-Glutamate (R00734, EC 2.6.1.1, 2.6.1.57, 2.6.1.9). Catalysed by aspartate aminotransferase: SJ05684_c23620, SJ05684_c33170; histidinol-phosphate aminotransferase: SJ05684_a39860, SJ05684_c06830, SJ05684_c26790, SJ05684_c32990; aromatic-amino-acid transaminase: SJ05684_c36290.
L-Tyrosine <=> Tyramine. L-Tyrosine <=> Tyramine + CO2 (R00736, EC 4.1.1.28). Catalysed by aromatic-L-amino-acid/L-tryptophan decarboxylase: SJ05684_b51230.
Coniferyl alcohol <=> Guaiacyl lignin (R02596, EC 1.11.1.21). Catalysed by catalase-peroxidase: SJ05684_b45060.
4-Coumaryl alcohol <=> p-Hydroxyphenyl lignin (R04007, EC 1.11.1.21). Catalysed by catalase-peroxidase: SJ05684_b45060.
Dimethylallyl diphosphate <=> tRNA containing 6-isopentenyladenosine. Dimethylallyl diphosphate + tRNA adenine <=> Diphosphate + tRNA containing 6-isopentenyladenosine (R01122, EC 2.5.1.75). Catalysed by tRNA dimethylallyltransferase: SJ05684_c21990.
Dimethylallyl diphosphate <=> 1-Hydroxy-2-methyl-2-butenyl 4-diphosphate. Dimethylallyl diphosphate + 2 Oxidized ferredoxin + H2O <=> 1-Hydroxy-2-methyl-2-butenyl 4-diphosphate + 2 Reduced ferredoxin + 2 H+ (R08210, EC 1.17.7.4). Catalysed by 4-hydroxy-3-methylbut-2-en-1-yl diphosphate reductase: SJ05684_c05180.
Menaquinone <=> Menaquinol. Menaquinone + H+ + NADH <=> Menaquinol + NAD+ (R02964, EC 1.6.5.2). Catalysed by NAD(P)H dehydrogenase (quinone): SJ05684_b55300; NAD(P)H dehydrogenase (quinone): SJ05684_c21160, SJ05684_c21360.
Isochorismate <=> Salicylate. Isochorismate <=> Salicylate + Pyruvate (R06602, EC 4.2.99.21). Catalysed by isochorismate pyruvate lyase: SJ05684_c01680.
Phylloquinol <=> Phylloquinone. Phylloquinone + NADH + H+ <=> Phylloquinol + NAD+ (R03816, EC 1.6.5.2). Catalysed by NAD(P)H dehydrogenase (quinone): SJ05684_b55300; NAD(P)H dehydrogenase (quinone): SJ05684_c21160, SJ05684_c21360.
Diacetyl <=> (S)-Acetoin. Diacetyl + NADH + H+ <=> (S)-Acetoin + NAD+ (R09078, EC 1.1.1.304). Catalysed by meso-butanediol dehydrogenase / (S,S)-butanediol dehydrogenase / diacetyl reductase: SJ05684_b54230.
2-Oxoglutarate <=> Succinyl-CoA. 2-Oxoglutarate + CoA + NAD+ <=> Succinyl-CoA + CO2 + NADH + H+ (R08549, EC 1.2.1.105). Catalysed by 2-oxoglutarate dehydrogenase E1 component: SJ05684_c31320; dihydrolipoyl dehydrogenase: SJ05684_c12930, SJ05684_c29510, SJ05684_c31270; 2-oxoglutarate dehydrogenase E2 component (dihydrolipoamide succinyltransferase): SJ05684_b47260, SJ05684_c31310.
L-Glutamate <=> 2-Oxoglutarate. 2 L-Glutamate + NADP+ <=> L-Glutamine + 2-Oxoglutarate + NADPH + H+ (R00114, EC 1.4.1.13). Catalysed by glutamate synthase (NADPH) large chain: SJ05684_c28360; glutamate synthase (NADPH) small chain: SJ05684_c28350.
L-Glutamate <=> L-Glutamyl 5-phosphate. ATP + L-Glutamate <=> ADP + L-Glutamyl 5-phosphate (R00239, EC 2.7.2.11). Catalysed by glutamate 5-kinase: SJ05684_c32130.
L-Glutamate <=> N-Acetyl-L-glutamate. Acetyl-CoA + L-Glutamate <=> CoA + N-Acetyl-L-glutamate (R00259, EC 2.3.1.1). Catalysed by glutamate N-acetyltransferase / amino-acid N-acetyltransferase: SJ05684_c26420.
N-Acetyl-L-glutamate <=> N-Acetyl-L-glutamate 5-phosphate. ATP + N-Acetyl-L-glutamate <=> ADP + N-Acetyl-L-glutamate 5-phosphate (R02649, EC 2.7.2.8). Catalysed by acetylglutamate kinase: SJ05684_c00710.
Uroporphyrinogen I <=> Coproporphyrinogen I. Uroporphyrinogen I <=> Coproporphyrinogen I + 4 CO2 (R04972, EC 4.1.1.37). Catalysed by uroporphyrinogen decarboxylase: SJ05684_c33670.
Heme <=> Heme O. Heme + H2O + trans,trans-Farnesyl diphosphate <=> Heme O + Diphosphate (R07411, EC 2.5.1.141). Catalysed by heme o synthase: SJ05684_c05100.
Heme O <=> Heme A. Heme O + H2O + 2 Acceptor <=> Heme A + 2 Reduced acceptor (R07412, EC 1.17.99.9). Catalysed by heme a synthase: SJ05684_c08890.
Heme <=> Biliverdin-IX-delta. Heme + 3 Reduced acceptor + 3 Oxygen <=> Biliverdin-IX-delta + CO + Fe2+ + 3 Acceptor + 3 H2O (R11816, EC 1.14.99.58). Catalysed by heme oxygenase (biliverdin-IX-beta and delta-forming): SJ05684_c24480.
3-Phospho-D-glycerate <=> 3-Phospho-D-glyceroyl phosphate. ATP + 3-Phospho-D-glycerate <=> ADP + 3-Phospho-D-glyceroyl phosphate (R01512, EC 2.7.2.3). Catalysed by phosphoglycerate kinase: SJ05684_c27860.
3-Phospho-D-glycerate <=> 3-Phosphonooxypyruvate. 3-Phospho-D-glycerate + NAD+ <=> 3-Phosphonooxypyruvate + NADH + H+ (R01513, EC 1.1.1.95). Catalysed by D-3-phosphoglycerate dehydrogenase / 2-oxoglutarate reductase: SJ05684_c27430.
L-Serine <=> Pyruvate. L-Serine <=> Pyruvate + Ammonia (R00220, EC 4.3.1.17, 4.3.1.19). Catalysed by L-serine dehydratase: SJ05684_c12320; threonine dehydratase: SJ05684_b43220, SJ05684_b53590, SJ05684_b57190, SJ05684_c14880.
L-Serine <=> O-Phospho-L-serine. O-Phospho-L-serine + H2O <=> L-Serine + Orthophosphate (R00582, EC 3.1.3.3). Catalysed by phosphoserine phosphatase: SJ05684_c22000.
O-Phospho-L-serine <=> 3-Phosphonooxypyruvate. O-Phospho-L-serine + 2-Oxoglutarate <=> 3-Phosphonooxypyruvate + L-Glutamate (R04173, EC 2.6.1.52). Catalysed by phosphoserine aminotransferase: SJ05684_c27440.
L-Serine <=> L-Cysteine. L-Serine + Hydrogen sulfide <=> L-Cysteine + H2O (R00891, EC 4.2.1.22). Catalysed by cystathionine beta-synthase: SJ05684_a40750, SJ05684_b45300.
L-Serine <=> L-Cystathionine. L-Serine + L-Homocysteine <=> L-Cystathionine + H2O (R01290, EC 4.2.1.22). Catalysed by cystathionine beta-synthase: SJ05684_a40750, SJ05684_b45300.
L-Cystathionine <=> L-Homocysteine. L-Cystathionine + H2O <=> L-Homocysteine + Ammonia + Pyruvate (R01286, EC 4.4.1.13). Catalysed by cysteine-S-conjugate beta-lyase: SJ05684_c13220; cysteine-S-conjugate beta-lyase: SJ05684_b52430.
L-Homocysteine <=> L-Methionine. 5-Methyltetrahydrofolate + L-Homocysteine <=> Tetrahydrofolate + L-Methionine (R00946, EC 2.1.1.13). Catalysed by 5-methyltetrahydrofolate--homocysteine methyltransferase: SJ05684_c19500, SJ05684_c19920, SJ05684_c30050.
2-(2'-Methylthio)ethylmalic acid <=> 3-(2'-Methylthio)ethylmalic acid (R08620, EC 4.2.1.170). Catalysed by 3-isopropylmalate/(R)-2-methylmalate dehydratase large subunit: SJ05684_c31610.
2-Oxo-5-methylthiopentanoic acid <=> Homomethionine. 2-Oxo-5-methylthiopentanoic acid + L-Amino acid <=> Homomethionine + 2-Oxo acid (R08622, EC 2.6.1.-). Catalysed by branched-chain amino acid aminotransferase: SJ05684_c05950, SJ05684_c35570.
D-Glycerate <=> 2-Phospho-D-glycerate. D-Glycerate + ATP <=> 2-Phospho-D-glycerate + ADP (R08572, EC 2.7.1.165). Catalysed by glycerate 2-kinase: SJ05684_b44530, SJ05684_c11200, SJ05684_c33200.
2-Phospho-D-glycerate <=> Phosphoenolpyruvate. 2-Phospho-D-glycerate <=> Phosphoenolpyruvate + H2O (R00658, EC 4.2.1.11). Catalysed by enolase 1/2/3: SJ05684_c12860.
2-Phospho-D-glycerate <=> 3-Phospho-D-glycerate (R01518, EC 5.4.2.11). Catalysed by 2,3-bisphosphoglycerate-dependent phosphoglycerate mutase: SJ05684_c35460.
Ammonia <=> L-Glutamine. L-Glutamine + H2O <=> L-Glutamate + Ammonia (R00256, EC 3.5.1.2, 6.3.5.5). Catalysed by glutaminase: SJ05684_c16700; carbamoyl-phosphate synthase large subunit: SJ05684_c15580; carbamoyl-phosphate synthase small subunit: SJ05684_c23610; phosphoribosylformylglycinamidine synthase subunit PurQ / glutaminase: SJ05684_c16530.
L-Proline <=> (S)-1-Pyrroline-5-carboxylate. L-Proline + NAD+ <=> (S)-1-Pyrroline-5-carboxylate + NADH + H+ (R01248, EC 1.5.1.2). Catalysed by pyrroline-5-carboxylate reductase: SJ05684_b59270, SJ05684_c23800.
L-Proline <=> (S)-1-Pyrroline-5-carboxylate. L-Proline + NADP+ <=> (S)-1-Pyrroline-5-carboxylate + NADPH + H+ (R01251, EC 1.5.1.2). Catalysed by pyrroline-5-carboxylate reductase: SJ05684_b59270, SJ05684_c23800.
L-Proline <=> (S)-1-Pyrroline-5-carboxylate. L-Proline + Quinone <=> (S)-1-Pyrroline-5-carboxylate + Hydroquinone (R01253, EC 1.5.5.2). Catalysed by RHH-type transcriptional regulator, proline utilization regulon repressor / proline dehydrogenase / delta 1-pyrroline-5-carboxylate dehydrogenase: SJ05684_c00860.
ATP + Glycerol <=> ADP + sn-Glycerol 3-phosphate (R00847, EC 2.7.1.30). Catalysed by glycerol kinase: SJ05684_b54210, SJ05684_c24640.
Links D-Glyceraldehyde and D-Glycerate. D-Glyceraldehyde + NAD+ + H2O <=> D-Glycerate + NADH + H+ (R01752, EC 1.2.1.3). Catalysed by aldehyde dehydrogenase (NAD+): SJ05684_b46980, SJ05684_b49400, SJ05684_b54640, SJ05684_c25990.
CDP-diacylglycerol <=> Phosphatidylserine. CDP-diacylglycerol + L-Serine <=> CMP + Phosphatidylserine (R01800, EC 2.7.8.8). Catalysed by CDP-diacylglycerol---serine O-phosphatidyltransferase: SJ05684_c07680.
Phosphatidylserine <=> Phosphatidylethanolamine. Phosphatidylserine <=> Phosphatidylethanolamine + CO2 (R02055, EC 4.1.1.65). Catalysed by phosphatidylserine decarboxylase: SJ05684_c07670.
Phosphatidate <=> CDP-diacylglycerol. CTP + Phosphatidate <=> Diphosphate + CDP-diacylglycerol (R01799, EC 2.7.7.41). Catalysed by phosphatidate cytidylyltransferase: SJ05684_c01090, SJ05684_c13440.
CDP-diacylglycerol <=> Phosphatidylcholine. CDP-diacylglycerol + Choline <=> CMP + Phosphatidylcholine (R05794, EC 2.7.8.24). Catalysed by phosphatidylcholine synthase: SJ05684_c14450.
Phosphatidate <=> 1-Acyl-sn-glycerol 3-phosphate. Phosphatidate + CoA <=> 1-Acyl-sn-glycerol 3-phosphate + Acyl-CoA (R02241, EC 2.3.1.51). Catalysed by 1-acyl-sn-glycerol-3-phosphate acyltransferase: SJ05684_c26750.
1,2-Diacyl-sn-glycerol <=> Phosphatidate. ATP + 1,2-Diacyl-sn-glycerol <=> ADP + Phosphatidate (R02240, EC 2.7.1.107). Catalysed by diacylglycerol kinase (ATP): SJ05684_c18250.
Phosphatidylethanolamine <=> Phosphatidyl-N-methylethanolamine. S-Adenosyl-L-methionine + Phosphatidylethanolamine <=> S-Adenosyl-L-homocysteine + Phosphatidyl-N-methylethanolamine (R02056, EC 2.1.1.17). Catalysed by phosphatidylethanolamine/phosphatidyl-N-methylethanolamine N-methyltransferase: SJ05684_c36720.
Phosphatidyl-N-methylethanolamine <=> Phosphatidyl-N-dimethylethanolamine. S-Adenosyl-L-methionine + Phosphatidyl-N-methylethanolamine <=> S-Adenosyl-L-homocysteine + Phosphatidyl-N-dimethylethanolamine (R03424, EC 2.1.1.71). Catalysed by phosphatidylethanolamine/phosphatidyl-N-methylethanolamine N-methyltransferase: SJ05684_c36720.
Phosphatidyl-N-dimethylethanolamine <=> Phosphatidylcholine. S-Adenosyl-L-methionine + Phosphatidyl-N-dimethylethanolamine <=> S-Adenosyl-L-homocysteine + Phosphatidylcholine (R01320, EC 2.1.1.71). Catalysed by phosphatidylethanolamine/phosphatidyl-N-methylethanolamine N-methyltransferase: SJ05684_c36720.
ADP <=> ATP. ATP + NDP <=> ADP + Nucleoside triphosphate (R00331, EC 2.7.4.6). Catalysed by nucleoside-diphosphate kinase: SJ05684_c08080.
L-Glutamate 5-semialdehyde <=> L-Glutamyl 5-phosphate. L-Glutamate 5-semialdehyde + Orthophosphate + NADP+ <=> L-Glutamyl 5-phosphate + NADPH + H+ (R03313, EC 1.2.1.41). Catalysed by glutamate-5-semialdehyde dehydrogenase: SJ05684_c32120.
